Purine synthesis in Bacillus cereus VD214
Subsystem of AGORA2 Bacillus cereus VD214, a genome-scale metabolic model of Bacillus cereus VD214, version 2.01. It holds 11 reactions and 14 genes.

- N6-(1,2-Dicarboxyethyl)-AMP ⇌ AMP + Fumarate in the cytosol. adenylsuccinate lyase (EC 4.3.2.2), encoded by (IKI_RS26210 or WP_000610752.1) or (WP_000610752.1 or IKI_RS26210).
- (S)-2-[5-Amino-1-(5-phospho-D-ribosyl)imidazole-4-carboxamido]succinate ⇌ 5-Amino-1-(5-Phospho-D-ribosyl)imidazole-4-carboxamide + Fumarate in the cytosol. adenylosuccinate lyase (EC 4.3.2.2), encoded by (IKI_RS26210 or WP_000610752.1) or (WP_000610752.1 or IKI_RS26210).
- 10-Formyltetrahydrofolate + 5-Amino-1-(5-Phospho-D-ribosyl)imidazole-4-carboxamide ⇌ 5-Formamido-1-(5-phospho-D-ribosyl)imidazole-4-carboxamide + 5,6,7,8-Tetrahydrofolate in the cytosol. Phosphoribosylaminoimidazolecarboxamide Formyltransferase (EC 2.1.2.3), encoded by 1053245.3.269_12.peg.
- Water + IMP ⇌ 5-Formamido-1-(5-phospho-D-ribosyl)imidazole-4-carboxamide in the cytosol. IMP Cyclohydrolase (EC 2.1.2.3, 3.5.4.10), encoded by 1053245.3.269_12.peg.
- L-glutamine + Water + 5-Phospho-alpha-D-ribose 1-diphosphate → L-glutamate + Diphosphate + 5-Phospho-beta-D-ribosylamine in the cytosol. Glutamine Phosphoribosyldiphosphate Amidotransferase (EC 2.4.2.14), encoded by 1053245.3.265.peg.
- ATP + Glycine + 5-Phospho-beta-D-ribosylamine → ADP + N1-(5-Phospho-D-ribosyl)glycinamide + proton + hydrogenphosphate in the cytosol. phosphoribosylglycinamide synthetase (EC 6.3.4.13), encoded by 1053245.3.270.peg.
- 10-Formyltetrahydrofolate + N1-(5-Phospho-D-ribosyl)glycinamide → N2-Formyl-N1-(5-phospho-D-ribosyl)glycinamide + proton + 5,6,7,8-Tetrahydrofolate in the cytosol. phosphoribosylglycinamide formyltransferase, irreversible (EC 2.1.2.2), encoded by 1053245.3.268_3.peg.
- ATP + N2-Formyl-N1-(5-phospho-D-ribosyl)glycinamide + L-glutamine + Water → ADP + 2-(Formamido)-N1-(5-phospho-D-ribosyl)acetamidine + L-glutamate + proton + hydrogenphosphate in the cytosol. Phosphoribosylformylglycinamidine Synthase (EC 6.3.5.3), encoded by 1053245.3.262_7.peg or 1053245.3.263_6.peg or 1053245.3.264_5.peg.
- ATP + 2-(Formamido)-N1-(5-phospho-D-ribosyl)acetamidine → ADP + 5-amino-1-(5-phospho-D-ribosyl)imidazole + 2 proton + hydrogenphosphate in the cytosol. phosphoribosylaminoimidazole synthase (EC 6.3.3.1), encoded by 1053245.3.267_8.peg.
- 5-amino-1-(5-phospho-D-ribosyl)imidazole + ATP + Bicarbonate → 5-amino-1-(5-phospho-D-ribosyl)imidazole-4-carboxylate + ADP + proton + hydrogenphosphate in the cytosol. Phosphoribosylaminoimidazole carboxylase (EC 4.1.1.21), encoded by 1053245.3.258_22.peg or 1053245.3.259_9.peg.
- 5-amino-1-(5-phospho-D-ribosyl)imidazole-4-carboxylate + L-aspartate + ATP → (S)-2-[5-Amino-1-(5-phospho-D-ribosyl)imidazole-4-carboxamido]succinate + ADP + proton + hydrogenphosphate in the cytosol. phosphoribosylaminoimidazolesuccinocarboxamide synthase (EC 6.3.2.6), encoded by 1053245.3.261_10.peg or 1053245.3.879_10.peg.